Organism: Mus musculus
Category: Metabolic
Propagated by homology from PW017775

Description:
A triglyceride (TG, triacylglycerol, TAG, or triacylglyceride) is an ester derived from glycerol and three fatty acids. Triglycerides are the main constituents of body fat in humans and other animals, as well as vegetable fat. They are also present in the blood to enable the bidirectional transference of adipose fat and blood glucose from the liver, and are a major component of human skin oils. (Wikipedia) De novo biosynthesis of triglycerides is also known as the phosphatidic acid pathway, and it is mainly associated with the liver and adipose tissue. All membrane-localized enzymes are coloured dark green in the image. First, dihydroxyacetone phosphate (or glycerone phosphate) from glycolysis is used by the cytosolic enzyme glycerol-3-phosphate dehydrogenase [NAD(+)] to synthesize sn-glycerol 3-phosphate. Second, the mitochondrial outer membrane enzyme glycerol-3-phosphate acyltransferase esterifies an acyl-group to the sn-1 position of sn-glycerol 3-phosphate to form 1-acyl-sn-glycerol 3-phosphate (lysophosphatidic acid or LPA). The next three steps are localized to the endoplasmic reticulum membrane. The enzyme 1-acyl-sn-glycerol-3-phosphate acyltransferase converts LPA into phosphatidic acid (1,2-diacyl-sn-glycerol 3-phosphate) by esterifying an acyl-group to the sn-2 position of the glycerol backbone. Next, magnesium-dependent phosphatidate phosphatase catalyzes the conversion of phosphatidic acid into diacylglycerol. Last, the enzyme diacylglycerol O-acyltransferase synthesizes triacylglycerol from diacylglycerol and a fatty acyl-CoA.

Reactions among these elements:
1. Dihydroxyacetone phosphate + NADH => Glycerol 3-phosphate + NAD; enzyme: Glycerol-3-phosphate dehydrogenase [NAD(+)], cytoplasmic (Gpd1)
2. Tetradecanoyl-CoA  + Glycerol 3-phosphate => Coenzyme A + LysoPA(14:0/0:0); enzyme: Glycerol-3-phosphate acyltransferase (Gpam), glycerol-3-phosphate acyltransferase
3. LysoPA(14:0/0:0) + Docosahexaenoyl-CoA => Coenzyme A + PA(14:0/22:6(4Z,7Z,10Z,13Z,16Z,19Z)); enzyme: 1-Acyl-sn-glycerol-3-phosphate acyltransferase (Agpat2)
4. PA(14:0/22:6(4Z,7Z,10Z,13Z,16Z,19Z)) + Water => DG(14:0/22:6(4Z,7Z,10Z,13Z,16Z,19Z)/0:0) + Phosphate; enzyme: Phosphatidate phosphatase (Lpin1)
5. DG(14:0/22:6(4Z,7Z,10Z,13Z,16Z,19Z)/0:0) + Eicosanoyl-CoA => TG(14:0/22:6(4Z,7Z,10Z,13Z,16Z,19Z)/20:0) + Coenzyme A; enzyme: Diacylglycerol O-acyltransferase

Proteins:
Glycerol-3-phosphate dehydrogenase [NAD(+)], cytoplasmic (Gpd1, P13707)

Metabolites:
Coenzyme A; DG(14:0/22:6(4Z,7Z,10Z,13Z,16Z,19Z)/0:0); Dihydroxyacetone phosphate; Docosahexaenoyl-CoA; Eicosanoyl-CoA; Glycerol 3-phosphate; Hydrogen Ion; LysoPA(14:0/0:0); NAD; NADH; PA(14:0/22:6(4Z,7Z,10Z,13Z,16Z,19Z)); Phosphate; Tetradecanoyl-CoA ; TG(14:0/22:6(4Z,7Z,10Z,13Z,16Z,19Z)/20:0); Water

Pathway: De Novo Triacylglycerol Biosynthesis TG(14:0/22:6(4Z,7Z,10Z,13Z,16Z,19Z)/20:0) (PW133897)